# Metabolic pathways - Streptococcus mutans GS-5 (serotype c) (part 4 of 4)
KEGG pathway smut01100
Organism: Streptococcus mutans GS-5 (serotype c) (Prokaryotes > Bacteria > Bacilli > Streptococcus)
Derived from the reference map by orthology, which does not show that the pathway is active here.

[Further reactions]
* Nicotinate D-ribonucleotide <=> Nicotinate. Nicotinate D-ribonucleotide + Diphosphate + ADP + Orthophosphate <=> Nicotinate + 5-Phospho-alpha-D-ribose 1-diphosphate + ATP + H2O + H+ (R01724, EC 6.3.4.21). Catalysed by nicotinate phosphoribosyltransferase: SMUGS5_02000.
* Nicotinate D-ribonucleotide <=> Deamino-NAD+. Deamino-NAD+ + H2O <=> AMP + Nicotinate D-ribonucleotide (R03004, EC 3.6.1.22). Catalysed by NAD+ diphosphatase: SMUGS5_03775.
* Nicotinate D-ribonucleoside <=> Nicotinate. Nicotinate D-ribonucleoside + Orthophosphate <=> Nicotinate + alpha-D-Ribose 1-phosphate + H+ (R02295, EC 2.4.2.1). Catalysed by purine-nucleoside phosphorylase: SMUGS5_05465; purine-nucleoside phosphorylase: SMUGS5_05455.
* NAD+ <=> NADP+. ATP + NAD+ <=> ADP + NADP+ (R00104, EC 2.7.1.23). Catalysed by NAD+ kinase: ppnK (SMUGS5_04605).
* dGDP <=> dGTP. dGTP + Pyruvate <=> dGDP + Phosphoenolpyruvate (R01858, EC 2.7.1.40). Catalysed by pyruvate kinase: SMUGS5_05290.
* dGDP <=> dGMP. ATP + dGMP <=> ADP + dGDP (R02090, EC 2.7.4.8). Catalysed by guanylate kinase: gmk.
* dCDP <=> dCMP. ATP + dCMP <=> ADP + dCDP (R01665, EC 2.7.4.25). Catalysed by CMP/dCMP kinase: cmk.
* L-Alanine <=> D-Alanine (R00401, EC 5.1.1.1). Catalysed by alanine racemase: alr (SMUGS5_08240).
* Formate <=> Oxalate. Oxalate <=> Formate + CO2 (R00522, EC 4.1.1.2). Catalysed by oxalate decarboxylase: SMUGS5_00600.
* 4-Guanidinobutanamide <=> 4-Guanidinobutanoate. 4-Guanidinobutanamide + H2O <=> 4-Guanidinobutanoate + Ammonia (R03180, EC 3.5.1.4). Catalysed by amidase: SMUGS5_05405.
* L-Arginine <=> D-Arginine (R00567, EC 5.1.1.10). Catalysed by amino-acid racemase: SMUGS5_00230.
* Indole <=> L-Tryptophan. L-Serine + Indole <=> L-Tryptophan + H2O (R00674, EC 4.2.1.20). Catalysed by tryptophan synthase alpha chain: trpA; tryptophan synthase beta chain: SMUGS5_02360.
* Pyridoxamine phosphate <=> Pyridoxamine. ATP + Pyridoxamine <=> ADP + Pyridoxamine phosphate (R02493, EC 2.7.1.35). Catalysed by pyridoxine kinase: SMUGS5_00365, SMUGS5_04220.
* O-Phospho-L-serine <=> L-Cysteine. O-Phospho-L-serine + Hydrogen sulfide <=> L-Cysteine + Orthophosphate (R07274, EC 2.5.1.47). Catalysed by cysteine synthase: SMUGS5_02145.
* Thymine <=> Thymidine. Thymidine + Orthophosphate <=> Thymine + 2-Deoxy-D-ribose 1-phosphate (R01570, EC 2.4.2.2). Catalysed by pyrimidine-nucleoside phosphorylase: SMUGS5_04985.
* Thymidine <=> dTMP. ATP + Thymidine <=> ADP + dTMP (R01567, EC 2.7.1.21). Catalysed by thymidine kinase: SMUGS5_04800.
* Thymidine <=> dTMP. dTMP + H2O <=> Thymidine + Orthophosphate (R01569, EC 3.1.3.-). Catalysed by pyrimidine 5'-nucleotidase: SMUGS5_05545.
* Biotin <=> Biotinyl-5'-AMP. ATP + Biotin <=> Diphosphate + Biotinyl-5'-AMP (R01074, EC 6.3.4.15). Catalysed by BirA family transcriptional regulator, biotin operon repressor / biotin---[acetyl-CoA-carboxylase] ligase: SMUGS5_07105.
* Biotinyl-5'-AMP <=> Holo-[carboxylase]. Biotinyl-5'-AMP + Apo-[carboxylase] <=> AMP + Holo-[carboxylase] (R05145, EC 6.3.4.15). Catalysed by BirA family transcriptional regulator, biotin operon repressor / biotin---[acetyl-CoA-carboxylase] ligase: SMUGS5_07105.
* HCO3- <=> CO2. HCO3- + H+ <=> CO2 + H2O (R10092, EC 4.2.1.1). Catalysed by carbonic anhydrase: SMUGS5_01330; carbonic anhydrase: SMUGS5_07180.
* Starch <=> Dextrin. Starch <=> Dextrin + Maltose (R02112, EC 3.2.1.1). Catalysed by alpha-amylase: SMUGS5_07160.
* Maltodextrin <=> Maltose. Maltodextrin + H2O <=> Maltose (R11262, EC 3.2.1.1). Catalysed by alpha-amylase: SMUGS5_07160.
* Maltose <=> D-Glucose. Amylose + n D-Glucose <=> n Maltose (R05196, EC 2.4.1.25). Catalysed by 4-alpha-glucanotransferase: SMUGS5_07045.
* Tetrahydrobiopterin <=> 7,8-Dihydrobiopterin. Tetrahydrobiopterin + NADP+ <=> 7,8-Dihydrobiopterin + NADPH + H+ (R11765, EC 1.5.1.3). Catalysed by dihydrofolate reductase: SMUGS5_04185.
* S-(Hydroxymethyl)glutathione <=> S-Formylglutathione. S-(Hydroxymethyl)glutathione + NAD+ <=> S-Formylglutathione + NADH + H+ (R06983, EC 1.1.1.284). Catalysed by S-(hydroxymethyl)glutathione dehydrogenase / alcohol dehydrogenase: SMUGS5_00510.
* S-Formylglutathione <=> Formate. S-Formylglutathione + H2O <=> Formate + Glutathione (R00527, EC 3.1.2.12). Catalysed by S-formylglutathione hydrolase: SMUGS5_00505.
* Propanoate <=> Propanoyl phosphate. ATP + Propanoate <=> ADP + Propanoyl phosphate (R01353, EC 2.7.2.1). Catalysed by acetate kinase: SMUGS5_08900.
* D-Tagatose 6-phosphate <=> D-Tagatose 1,6-bisphosphate. D-Tagatose 6-phosphate + ATP <=> D-Tagatose 1,6-bisphosphate + ADP (R03236, EC 2.7.1.11, 2.7.1.144). Catalysed by 6-phosphofructokinase 1: SMUGS5_05295; tagatose 6-phosphate kinase: SMUGS5_06675.
* D-Tagatose 1,6-bisphosphate <=> D-Glyceraldehyde 3-phosphate. D-Tagatose 1,6-bisphosphate <=> Glycerone phosphate + D-Glyceraldehyde 3-phosphate (R01069, EC 4.1.2.40). Catalysed by tagatose 1,6-diphosphate aldolase: SMUGS5_00495, SMUGS5_06670.
* D-Tagatose 6-phosphate <=> D-Tagatose 1,6-bisphosphate. CTP + D-Tagatose 6-phosphate <=> CDP + D-Tagatose 1,6-bisphosphate (R03237, EC 2.7.1.11). Catalysed by 6-phosphofructokinase 1: SMUGS5_05295.
* D-Tagatose 6-phosphate <=> D-Tagatose 1,6-bisphosphate. UTP + D-Tagatose 6-phosphate <=> UDP + D-Tagatose 1,6-bisphosphate (R03238, EC 2.7.1.11). Catalysed by 6-phosphofructokinase 1: SMUGS5_05295.
* D-Tagatose 6-phosphate <=> D-Tagatose 1,6-bisphosphate. ITP + D-Tagatose 6-phosphate <=> IDP + D-Tagatose 1,6-bisphosphate (R03239, EC 2.7.1.11). Catalysed by 6-phosphofructokinase 1: SMUGS5_05295.
* myo-Inositol 4-phosphate <=> myo-Inositol. myo-Inositol 4-phosphate + H2O <=> myo-Inositol + Orthophosphate (R01186, EC 3.1.3.25). Catalysed by myo-inositol-1(or 4)-monophosphatase: SMUGS5_05065.
* Glycerone <=> Glycerol. Glycerol + NAD+ <=> Glycerone + NADH + H+ (R01034, EC 1.1.1.6). Catalysed by glycerol dehydrogenase: gldA (SMUGS5_02140).
* Agmatine <=> N-Carbamoylputrescine. Agmatine + H2O <=> N-Carbamoylputrescine + Ammonia (R01416, EC 3.5.3.12). Catalysed by agmatine deiminase: SMUGS5_01050.
* 3,4-Dihydroxymandelaldehyde <=> 3,4-Dihydroxyphenylethyleneglycol. 3,4-Dihydroxyphenylethyleneglycol + NAD+ <=> 3,4-Dihydroxymandelaldehyde + NADH + H+ (R04880, EC 1.1.1.1). Catalysed by S-(hydroxymethyl)glutathione dehydrogenase / alcohol dehydrogenase: SMUGS5_00510; acetaldehyde dehydrogenase / alcohol dehydrogenase: SMUGS5_00630.
* 3'-Phosphoadenylyl sulfate <=> Adenylyl sulfate. 3'-Phosphoadenylyl sulfate + H2O <=> Adenylyl sulfate + Orthophosphate (R00508, EC 3.1.3.7). Catalysed by bifunctional oligoribonuclease and PAP phosphatase NrnA: SMUGS5_05805.
* Lactose <=> Lactose 6'-phosphate. Protein N(pi)-phospho-L-histidine + Lactose <=> Protein histidine + Lactose 6'-phosphate (R04393, EC 2.7.1.207). Catalysed by lactose PTS system EIIA component: SMUGS5_06665; lactose PTS system EIICB component: SMUGS5_06660.
* Lactose 6'-phosphate <=> D-Galactose 6-phosphate. Lactose 6'-phosphate + H2O <=> beta-D-Glucose + D-Galactose 6-phosphate (R03256, EC 3.2.1.85). Catalysed by 6-phospho-beta-galactosidase: SMUGS5_06655.
* D-Galactose 6-phosphate <=> D-Tagatose 6-phosphate (R03240, EC 5.3.1.26). Catalysed by galactose-6-phosphate isomerase: SMUGS5_06680, SMUGS5_06685.
* Raffinose <=> Sucrose. Raffinose + H2O <=> D-Galactose + Sucrose (R01103, EC 3.2.1.22). Catalysed by alpha-galactosidase: SMUGS5_03905.
* Melibiose <=> D-Glucose. Melibiose + H2O <=> D-Galactose + D-Glucose (R01101, EC 3.2.1.22). Catalysed by alpha-galactosidase: SMUGS5_03905.
* D-Gal alpha 1->6D-Gal alpha 1->6D-Glucose <=> D-Galactose. D-Gal alpha 1->6D-Gal alpha 1->6D-Glucose + H2O <=> D-Galactose + Melibiose (R05549, EC 3.2.1.22). Catalysed by alpha-galactosidase: SMUGS5_03905.
* Raffinose <=> Stachyose. Stachyose + H2O <=> Raffinose + D-Galactose (R03634, EC 3.2.1.22). Catalysed by alpha-galactosidase: SMUGS5_03905.
* sn-Glycerol 3-phosphate <=> Glycerone phosphate. sn-Glycerol 3-phosphate + NAD+ <=> Glycerone phosphate + NADH + H+ (R00842, EC 1.1.1.94). Catalysed by glycerol-3-phosphate dehydrogenase (NAD(P)+): gpsA (SMUGS5_01310).
* sn-Glycerol 3-phosphate <=> Glycerone phosphate. sn-Glycerol 3-phosphate + NADP+ <=> Glycerone phosphate + NADPH + H+ (R00844, EC 1.1.1.94). Catalysed by glycerol-3-phosphate dehydrogenase (NAD(P)+): gpsA.
* sn-Glycerol 3-phosphate <=> 1-Acyl-sn-glycerol 3-phosphate. Acyl phosphate + sn-Glycerol 3-phosphate <=> 1-Acyl-sn-glycerol 3-phosphate + Orthophosphate (R12241, EC 2.3.1.275). Catalysed by acyl phosphate:glycerol-3-phosphate acyltransferase: SMUGS5_05370.
* 1,2-Diacyl-sn-glycerol <=> Phosphatidate. ATP + 1,2-Diacyl-sn-glycerol <=> ADP + Phosphatidate (R02240, EC 2.7.1.107). Catalysed by diacylglycerol kinase (ATP): SMUGS5_06945.
* Diglucosyldiacylglycerol <=> Glycerophosphoglycoglycerolipid. Phosphatidylglycerol + Diglucosyldiacylglycerol <=> 1,2-Diacyl-sn-glycerol + Glycerophosphoglycoglycerolipid (R05081, EC 2.7.8.20). Catalysed by lipoteichoic acid synthase: SMUGS5_03400.
* 1,2-Diacyl-sn-glycerol <=> 1,2-Diacyl-3-alpha-D-glucosyl-sn-glycerol. UDP-glucose + 1,2-Diacyl-sn-glycerol <=> UDP + 1,2-Diacyl-3-alpha-D-glucosyl-sn-glycerol (R10850, EC 2.4.1.337). Catalysed by 1,2-diacylglycerol 3-alpha-glucosyltransferase: SMUGS5_07150.
* 1,2-Diacyl-3-alpha-D-glucosyl-sn-glycerol <=> alpha-Kojibiosyldiacylglycerol. UDP-glucose + 1,2-Diacyl-3-alpha-D-glucosyl-sn-glycerol <=> UDP + alpha-Kojibiosyldiacylglycerol (R05164, EC 2.4.1.208). Catalysed by 1,2-diacylglycerol-3-alpha-glucose alpha-1,2-glucosyltransferase: SMUGS5_07155.
* alpha-Kojibiosyldiacylglycerol <=> Glycerophosphoglycoglycerolipid. Phosphatidylglycerol + alpha-Kojibiosyldiacylglycerol <=> 1,2-Diacyl-sn-glycerol + Glycerophosphoglycoglycerolipid (R10849, EC 2.7.8.20). Catalysed by lipoteichoic acid synthase: SMUGS5_03400.
* N-Acetyl-D-glucosamine 6-phosphate <=> D-Glucosamine 6-phosphate. N-Acetyl-D-glucosamine 6-phosphate + H2O <=> D-Glucosamine 6-phosphate + Acetate (R02059, EC 3.5.1.25). Catalysed by N-acetylglucosamine-6-phosphate deacetylase: SMUGS5_01890.
* Lactosylceramide <=> Globotriaosylceramide. H2O + Globotriaosylceramide <=> D-Galactose + Lactosylceramide (R05961, EC 3.2.1.22). Catalysed by alpha-galactosidase: SMUGS5_03905.
* CDP-diacylglycerol <=> Phosphatidylglycerophosphate. CDP-diacylglycerol + sn-Glycerol 3-phosphate <=> CMP + Phosphatidylglycerophosphate (R01801, EC 2.7.8.5). Catalysed by CDP-diacylglycerol---glycerol-3-phosphate 3-phosphatidyltransferase: SMUGS5_09675.
* Phosphatidylglycerophosphate <=> Phosphatidylglycerol. Phosphatidylglycerophosphate + H2O <=> Phosphatidylglycerol + Orthophosphate (R02029, EC 3.1.3.27). Catalysed by phosphatidylglycerophosphatase: SMUGS5_08145.
* Cardiolipin <=> Phosphatidylglycerol. 2 Phosphatidylglycerol <=> Cardiolipin + Glycerol (R07390, EC 2.7.8.-). Catalysed by cardiolipin synthase A/B: SMUGS5_04365.
* D-Glucose 6-phosphate <=> D-Glucose. ATP + D-Glucose <=> ADP + D-Glucose 6-phosphate (R00299, EC 2.7.1.2). Catalysed by glucokinase: SMUGS5_02385.
* D-Glucose 6-phosphate <=> D-Fructose 6-phosphate (R00771, EC 5.3.1.9). Catalysed by glucose-6-phosphate isomerase: pgi.
* Cys-Gly <=> Glycine + L-Cysteine. Cys-Gly + H2O <=> L-Cysteine + Glycine (R00899, EC 3.4.11.2). Catalysed by aminopeptidase N: SMUGS5_05020.
* R-S-Cysteinylglycine <=> S-Substituted L-cysteine. R-S-Cysteinylglycine + H2O <=> S-Substituted L-cysteine + Glycine (R04951, EC 3.4.11.2). Catalysed by aminopeptidase N: SMUGS5_05020.
* Glutathione disulfide <=> Glutathione. 2 Glutathione + NADP+ <=> Glutathione disulfide + NADPH + H+ (R00115, EC 1.8.1.7). Catalysed by glutathione reductase (NADPH): SMUGS5_00605, SMUGS5_03715.
* L-Asparagine <=> L-Aspartate. L-Asparagine + H2O <=> L-Aspartate + Ammonia (R00485, EC 3.5.1.1). Catalysed by L-asparaginase: SMUGS5_08225.
* Ethanol <=> Acetaldehyde. Ethanol + NAD+ <=> Acetaldehyde + NADH + H+ (R00754, EC 1.1.1.1). Catalysed by S-(hydroxymethyl)glutathione dehydrogenase / alcohol dehydrogenase: SMUGS5_00510; acetaldehyde dehydrogenase / alcohol dehydrogenase: SMUGS5_00630.
* ADP-ribose <=> D-Ribose 5-phosphate. ADP-ribose + H2O <=> AMP + D-Ribose 5-phosphate (R01054, EC 3.6.1.13, 3.6.1.-). Catalysed by ADP-ribose diphosphatase: SMUGS5_07355.
* Butanal <=> Butanoyl-CoA. Butanal + CoA + NAD+ <=> Butanoyl-CoA + NADH + H+ (R01172, EC 1.2.1.10). Catalysed by acetaldehyde dehydrogenase / alcohol dehydrogenase: SMUGS5_00630.
* O-Acetyl-L-homoserine <=> L-Homocysteine. O-Acetyl-L-homoserine + Hydrogen sulfide <=> L-Homocysteine + Acetate (R01287, EC 2.5.1.49). Catalysed by O-acetylhomoserine (thiol)-lyase: SMUGS5_05215.
* L-Asparagine <=> 2-Oxosuccinamate. L-Asparagine + 2-Oxo acid <=> 2-Oxosuccinamate + L-Amino acid (R01346, EC 2.6.1.14). Catalysed by asparagine---oxo-acid transaminase: SMUGS5_05875.
* 2-Oxosuccinamate <=> Oxaloacetate. 2-Oxosuccinamate + H2O <=> Oxaloacetate + Ammonia (R00348, EC 3.5.1.3). Catalysed by omega-amidase: SMUGS5_08660.
* Deoxycytidine <=> dCMP. dCMP + H2O <=> Deoxycytidine + Orthophosphate (R01664, EC 3.1.3.-). Catalysed by pyrimidine 5'-nucleotidase: SMUGS5_05545.
* (R)-S-Lactoylglutathione <=> (R)-Lactate. (R)-S-Lactoylglutathione + H2O <=> Glutathione + (R)-Lactate (R01736, EC 3.1.2.6). Catalysed by hydroxyacylglutathione hydrolase: SMUGS5_05925.
* O-Acetyl-L-homoserine <=> L-Homoserine. Acetyl-CoA + L-Homoserine <=> CoA + O-Acetyl-L-homoserine (R01776, EC 2.3.1.31). Catalysed by homoserine O-succinyltransferase/O-acetyltransferase: SMUGS5_06540.
* O-Acetyl-L-homoserine <=> L-Homocysteine. O-Acetyl-L-homoserine + Thiosulfate + Thioredoxin + H+ <=> L-Homocysteine + Sulfite + Thioredoxin disulfide + Acetate (R02026). Catalysed by O-acetylhomoserine (thiol)-lyase: SMUGS5_05215.
* D-Mannitol 1-phosphate <=> D-Fructose 6-phosphate. D-Mannitol 1-phosphate + NAD+ <=> D-Fructose 6-phosphate + NADH + H+ (R00758, EC 1.1.1.17). Catalysed by mannitol-1-phosphate 5-dehydrogenase: SMUGS5_05255.
* (S)-Lactaldehyde <=> Methylglyoxal. (S)-Lactaldehyde + NAD+ <=> Methylglyoxal + NADH + H+ (R10715, EC 1.1.1.6). Catalysed by glycerol dehydrogenase: gldA.
* Nicotinamide-beta-riboside <=> Nicotinamide. Nicotinamide-beta-riboside + Orthophosphate <=> Nicotinamide + alpha-D-Ribose 1-phosphate (R02294, EC 2.4.2.1). Catalysed by purine-nucleoside phosphorylase: SMUGS5_05465; purine-nucleoside phosphorylase: SMUGS5_05455.
* Nicotinamide D-ribonucleotide <=> NAD+. NAD+ + H2O <=> AMP + Nicotinamide D-ribonucleotide (R00103, EC 3.6.1.22). Catalysed by NAD+ diphosphatase: SMUGS5_03775.
* Nicotinamide D-ribonucleotide <=> NAD+. ATP + Nicotinamide D-ribonucleotide <=> Diphosphate + NAD+ (R00137, EC 2.7.7.18). Catalysed by nicotinate-nucleotide adenylyltransferase: nadD.
* Deoxycytidine <=> Deoxyuridine. Deoxycytidine + H2O <=> Deoxyuridine + Ammonia (R02485, EC 3.5.4.5). Catalysed by cytidine deaminase: SMUGS5_04975.
* Deoxyuridine <=> dUMP. ATP + Deoxyuridine <=> ADP + dUMP (R02099, EC 2.7.1.21). Catalysed by thymidine kinase: SMUGS5_04800.
* Deoxyuridine <=> dUMP. dUMP + H2O <=> Deoxyuridine + Orthophosphate (R02102, EC 3.1.3.-). Catalysed by pyrimidine 5'-nucleotidase: SMUGS5_05545.
* Deoxyuridine <=> Uracil. Deoxyuridine + Orthophosphate <=> Uracil + 2-Deoxy-D-ribose 1-phosphate (R02484, EC 2.4.2.2, 2.4.2.1). Catalysed by pyrimidine-nucleoside phosphorylase: SMUGS5_04985; purine-nucleoside phosphorylase: SMUGS5_05465; purine-nucleoside phosphorylase: SMUGS5_05455.
* (R)-S-Lactoylglutathione <=> Methylglyoxal. (R)-S-Lactoylglutathione <=> Glutathione + Methylglyoxal (R02530, EC 4.4.1.5). Catalysed by lactoylglutathione lyase: SMUGS5_04900, SMUGS5_07220.
* Mannitol <=> D-Mannitol 1-phosphate. Protein N(pi)-phospho-L-histidine + Mannitol <=> Protein histidine + D-Mannitol 1-phosphate (R02704, EC 2.7.1.197). Catalysed by mannitol PTS system EIIA component: SMUGS5_05260; mannitol PTS system EIICBA or EIICB component: SMUGS5_05270.
* beta-D-Fructose 6-phosphate <=> alpha-D-Glucose 6-phosphate. alpha-D-Glucose 6-phosphate <=> beta-D-Fructose 6-phosphate (R02740, EC 5.3.1.9). Catalysed by glucose-6-phosphate isomerase: pgi.
* 2-Deoxy-D-ribose 1-phosphate <=> 2-Deoxy-D-ribose 5-phosphate (R02749, EC 5.4.2.7). Catalysed by phosphopentomutase: SMUGS5_05485.
* 2-Deoxy-D-ribose 5-phosphate <=> D-Glyceraldehyde 3-phosphate. 2-Deoxy-D-ribose 5-phosphate <=> D-Glyceraldehyde 3-phosphate + Acetaldehyde (R01066, EC 4.1.2.4). Catalysed by deoxyribose-phosphate aldolase: SMUGS5_04980.
* 3-Oxoacyl-[acyl-carrier protein] <=> (3R)-3-Hydroxyacyl-[acyl-carrier protein]. (3R)-3-Hydroxyacyl-[acyl-carrier protein] + NADP+ <=> 3-Oxoacyl-[acyl-carrier protein] + NADPH + H+ (R02767, EC 1.1.1.100). Catalysed by 3-oxoacyl-[acyl-carrier protein] reductase: fabG.
* (3R)-3-Hydroxyacyl-[acyl-carrier protein] <=> trans-2,3-Dehydroacyl-[acyl-carrier protein]. (3R)-3-Hydroxyacyl-[acyl-carrier protein] <=> trans-2,3-Dehydroacyl-[acyl-carrier protein] + H2O (R10208, EC 4.2.1.59). Catalysed by 3-hydroxyacyl-[acyl-carrier-protein] dehydratase: fabZ.
* UDP-N-acetylmuramoyl-L-alanine <=> UDP-N-acetylmuramoyl-L-alanyl-D-glutamate. ATP + UDP-N-acetylmuramoyl-L-alanine + D-Glutamate <=> ADP + Orthophosphate + UDP-N-acetylmuramoyl-L-alanyl-D-glutamate (R02783, EC 6.3.2.9). Catalysed by UDP-N-acetylmuramoylalanine--D-glutamate ligase: murD (SMUGS5_02405).
* UDP-N-acetylmuramoyl-L-alanyl-D-glutamate <=> UDP-N-acetylmuramoyl-L-alanyl-gamma-D-glutamyl-L-lysine. ATP + UDP-N-acetylmuramoyl-L-alanyl-D-glutamate + L-Lysine <=> ADP + Orthophosphate + UDP-N-acetylmuramoyl-L-alanyl-gamma-D-glutamyl-L-lysine (R02786, EC 6.3.2.7). Catalysed by UDP-N-acetylmuramoyl-L-alanyl-D-glutamate-L-lysine ligase: SMUGS5_07580.
* UDP-N-acetylmuramoyl-L-alanyl-gamma-D-glutamyl-L-lysine <=> UDPMurNAc(oyl-L-Ala-D-gamma-Glu-L-Lys-D-Ala-D-Ala). ATP + UDP-N-acetylmuramoyl-L-alanyl-gamma-D-glutamyl-L-lysine + D-Alanyl-D-alanine <=> ADP + Orthophosphate + UDPMurNAc(oyl-L-Ala-D-gamma-Glu-L-Lys-D-Ala-D-Ala) (R04573, EC 6.3.2.10). Catalysed by UDP-N-acetylmuramoyl-tripeptide--D-alanyl-D-alanine ligase: SMUGS5_02650.
* UDPMurNAc(oyl-L-Ala-D-gamma-Glu-L-Lys-D-Ala-D-Ala) <=> MurAc(oyl-L-Ala-D-gamma-Glu-L-Lys-D-Ala-D-Ala)-diphospho-undecaprenol. UDPMurNAc(oyl-L-Ala-D-gamma-Glu-L-Lys-D-Ala-D-Ala) + di-trans,poly-cis-Undecaprenyl phosphate <=> UMP + MurAc(oyl-L-Ala-D-gamma-Glu-L-Lys-D-Ala-D-Ala)-diphospho-undecaprenol (R05629, EC 2.7.8.13). Catalysed by phospho-N-acetylmuramoyl-pentapeptide-transferase: mraY.
* MurAc(oyl-L-Ala-D-gamma-Glu-L-Lys-D-Ala-D-Ala)-diphospho-undecaprenol <=> Undecaprenyl-diphospho-N-acetylmuramoyl-(N-acetylglucosamine)-L-alanyl-gamma-D-glutamyl-L-lysyl-D-alanyl-D-alanine. MurAc(oyl-L-Ala-D-gamma-Glu-L-Lys-D-Ala-D-Ala)-diphospho-undecaprenol + UDP-N-acetyl-alpha-D-glucosamine <=> Undecaprenyl-diphospho-N-acetylmuramoyl-(N-acetylglucosamine)-L-alanyl-gamma-D-glutamyl-L-lysyl-D-alanyl-D-alanine + UDP (R05662, EC 2.4.1.227). Catalysed by UDP-N-acetylglucosamine--N-acetylmuramyl-(pentapeptide) pyrophosphoryl-undecaprenol N-acetylglucosamine transferase: murG.
* Undecaprenyl-diphospho-N-acetylmuramoyl-(N-acetylglucosamine)-L-alanyl-gamma-D-glutamyl-L-lysyl-D-alanyl-D-alanine <=> Undecaprenyl-diphospho-N-acetylmuramoyl-(N-acetylglucosamine)-L-alanyl-D-isoglutaminyl-L-lysyl-D-alanyl-D-alanine. ATP + Undecaprenyl-diphospho-N-acetylmuramoyl-(N-acetylglucosamine)-L-alanyl-gamma-D-glutamyl-L-lysyl-D-alanyl-D-alanine + Ammonia <=> ADP + Orthophosphate + Undecaprenyl-diphospho-N-acetylmuramoyl-(N-acetylglucosamine)-L-alanyl-D-isoglutaminyl-L-lysyl-D-alanyl-D-alanine (R05030, EC 6.3.5.13). Catalysed by lipid II isoglutaminyl synthase (glutamine-hydrolysing): SMUGS5_06385; lipid II isoglutaminyl synthase (glutamine-hydrolysing): SMUGS5_06380.
* Undecaprenyl-diphospho-N-acetylmuramoyl-(N-acetylglucosamine)-L-alanyl-gamma-D-glutamyl-L-lysyl-D-alanyl-D-alanine <=> Undecaprenyl-diphospho-N-acetylmuramoyl-(N-acetylglucosamine)-L-alanyl-gamma-D-glutamyl-L-lysyl-(L-alanyl)-D-alanyl-D-alanine. L-Alanyl-tRNA + Undecaprenyl-diphospho-N-acetylmuramoyl-(N-acetylglucosamine)-L-alanyl-gamma-D-glutamyl-L-lysyl-D-alanyl-D-alanine <=> tRNA(Ala) + Undecaprenyl-diphospho-N-acetylmuramoyl-(N-acetylglucosamine)-L-alanyl-gamma-D-glutamyl-L-lysyl-(L-alanyl)-D-alanyl-D-alanine (R08779, EC 2.3.2.10). Catalysed by serine/alanine adding enzyme: SMUGS5_03160.
* Undecaprenyl-diphospho-N-acetylmuramoyl-(N-acetylglucosamine)-L-alanyl-gamma-D-glutamyl-L-lysyl-(L-alanyl)-D-alanyl-D-alanine <=> Undecaprenyl-diphospho-N-acetylmuramoyl-(N-acetylglucosamine)-L-alanyl-gamma-D-glutamyl-L-lysyl-(L-alanyl-L-alanyl)-D-alanyl-D-alanine. L-Alanyl-tRNA + Undecaprenyl-diphospho-N-acetylmuramoyl-(N-acetylglucosamine)-L-alanyl-gamma-D-glutamyl-L-lysyl-(L-alanyl)-D-alanyl-D-alanine <=> tRNA(Ala) + Undecaprenyl-diphospho-N-acetylmuramoyl-(N-acetylglucosamine)-L-alanyl-gamma-D-glutamyl-L-lysyl-(L-alanyl-L-alanyl)-D-alanyl-D-alanine (R08780, EC 2.3.2.-). Catalysed by alanine adding enzyme: SMUGS5_03155.
* Pantetheine <=> Pantetheine 4'-phosphate. ATP + Pantetheine <=> ADP + Pantetheine 4'-phosphate (R02971, EC 2.7.1.33). Catalysed by type I pantothenate kinase: SMUGS5_04995.
* 3-Mercaptolactate <=> Mercaptopyruvate. 3-Mercaptolactate + NAD+ <=> Mercaptopyruvate + NADH + H+ (R03104, EC 1.1.1.27). Catalysed by L-lactate dehydrogenase: ldh.
* UDP-N-acetylmuramoyl-L-alanine <=> UDP-N-acetylmuramate. ATP + UDP-N-acetylmuramate + L-Alanine <=> ADP + Orthophosphate + UDP-N-acetylmuramoyl-L-alanine (R03193, EC 6.3.2.8). Catalysed by UDP-N-acetylmuramate--alanine ligase: murC (SMUGS5_07835).
* 2-Carboxy-2,5-dihydro-5-oxofuran-2-acetate <=> 2-Oxo-2,3-dihydrofuran-5-acetate. 2-Carboxy-2,5-dihydro-5-oxofuran-2-acetate <=> 2-Oxo-2,3-dihydrofuran-5-acetate + CO2 (R03470, EC 4.1.1.44). Catalysed by 4-carboxymuconolactone decarboxylase: SMUGS5_03005.
* Carbamate <=> Carbamoyl phosphate. ATP + Carbamate <=> ADP + Carbamoyl phosphate (R01395, EC 2.7.2.2, 6.3.5.5). Catalysed by carbamate kinase: SMUGS5_01055; carbamoyl-phosphate synthase large subunit: carB; carbamoyl-phosphate synthase small subunit: SMUGS5_03815.
* L-Selenocysteine <=> L-Alanine + Hydrogen selenide. L-Selenocysteine + Reduced acceptor <=> Hydrogen selenide + L-Alanine + Acceptor (R03599, EC 4.4.1.16). Catalysed by cysteine desulfurase / selenocysteine lyase: SMUGS5_00975.
* Phylloquinone <=> Phylloquinol. Phylloquinone + NADH + H+ <=> Phylloquinol + NAD+ (R03816, EC 1.6.5.2). Catalysed by NAD(P)H dehydrogenase (quinone): SMUGS5_06335; NAD(P)H dehydrogenase (quinone): SMUGS5_03520.
* Glutaminyl-tRNA <=> L-Glutamyl-tRNA(Gln). Glutaminyl-tRNA + L-Glutamate + Orthophosphate + ADP <=> L-Glutamyl-tRNA(Gln) + L-Glutamine + ATP + H2O (R03905, EC 6.3.5.7). Catalysed by aspartyl-tRNA(Asn)/glutamyl-tRNA(Gln) amidotransferase subunit A: gatA (SMUGS5_08180); aspartyl-tRNA(Asn)/glutamyl-tRNA(Gln) amidotransferase subunit B: gatB (SMUGS5_08175); aspartyl-tRNA(Asn)/glutamyl-tRNA(Gln) amidotransferase subunit C: gatC (SMUGS5_08185).
* L-Glutamyl-tRNA(Gln) <=> L-Glutamate. ATP + L-Glutamate + tRNA(Gln) <=> AMP + Diphosphate + L-Glutamyl-tRNA(Gln) (R03651, EC 6.1.1.24). Catalysed by nondiscriminating glutamyl-tRNA synthetase: gltX.
* alpha-D-Galactosyl-(1->4)-beta-D-galactosyl-(1->4)-beta-D-glucosyl-(1<->1)-ceramide <=> Lactosylceramide. alpha-D-Galactosyl-(1->4)-beta-D-galactosyl-(1->4)-beta-D-glucosyl-(1<->1)-ceramide + H2O <=> D-Galactose + Lactosylceramide (R03618, EC 3.2.1.22). Catalysed by alpha-galactosidase: SMUGS5_03905.
* L-Selenocystathionine <=> Selenohomocysteine. L-Selenocystathionine + H2O <=> Selenohomocysteine + Ammonia + Pyruvate (R04941, EC 4.4.1.13). Catalysed by cysteine-S-conjugate beta-lyase: SMUGS5_07560.
* Selenohomocysteine <=> L-Selenomethionine. Selenohomocysteine + 5-Methyltetrahydropteroyltri-L-glutamate <=> L-Selenomethionine + Tetrahydropteroyltri-L-glutamate (R09365, EC 2.1.1.13, 2.1.1.14). Catalysed by 5-methyltetrahydropteroyltriglutamate--homocysteine methyltransferase: SMUGS5_03880; methionine synthase / methylenetetrahydrofolate reductase (NADH): SMUGS5_03885.
* L-Selenomethionine <=> Selenomethionyl-tRNA(Met). ATP + L-Selenomethionine + tRNA(Met) <=> AMP + Diphosphate + Selenomethionyl-tRNA(Met) (R04773, EC 6.1.1.10). Catalysed by methionyl-tRNA synthetase: SMUGS5_07375.
* trans-3-Chloroallyl aldehyde <=> trans-3-Chloro-2-propene-1-ol. trans-3-Chloro-2-propene-1-ol + NAD+ <=> trans-3-Chloroallyl aldehyde + NADH + H+ (R05233, EC 1.1.1.1). Catalysed by S-(hydroxymethyl)glutathione dehydrogenase / alcohol dehydrogenase: SMUGS5_00510; acetaldehyde dehydrogenase / alcohol dehydrogenase: SMUGS5_00630.
* cis-3-Chloroallyl aldehyde <=> cis-3-Chloro-2-propene-1-ol. cis-3-Chloro-2-propene-1-ol + NAD+ <=> cis-3-Chloroallyl aldehyde + NADH + H+ (R05234, EC 1.1.1.1). Catalysed by S-(hydroxymethyl)glutathione dehydrogenase / alcohol dehydrogenase: SMUGS5_00510; acetaldehyde dehydrogenase / alcohol dehydrogenase: SMUGS5_00630.
* D-Sorbitol <=> Sorbitol 6-phosphate. Protein N(pi)-phospho-L-histidine + D-Sorbitol <=> Protein histidine + Sorbitol 6-phosphate (R05820, EC 2.7.1.198). Catalysed by glucitol/sorbitol PTS system EIIA component: SMUGS5_01270; glucitol/sorbitol PTS system EIIB component: srlE (SMUGS5_01265); glucitol/sorbitol PTS system EIIC component: srlA (SMUGS5_01260).
* Sorbitol 6-phosphate <=> D-Fructose 6-phosphate. Sorbitol 6-phosphate + NAD+ <=> D-Fructose 6-phosphate + NADH + H+ (R07133, EC 1.1.1.140). Catalysed by sorbitol-6-phosphate 2-dehydrogenase: SMUGS5_01245.
* (R)-Lipoate <=> Lipoyl-AMP. ATP + (R)-Lipoate <=> Diphosphate + Lipoyl-AMP (R07770, EC 6.3.1.20). Catalysed by lipoate---protein ligase: SMUGS5_00560.
* N-Acetyl-D-galactosamine <=> N-Acetyl-D-galactosamine 6-phosphate. N-Acetyl-D-galactosamine + Protein N(pi)-phospho-L-histidine <=> N-Acetyl-D-galactosamine 6-phosphate + Protein histidine (R08366, EC 2.7.1.-). Catalysed by N-acetylgalactosamine PTS system EIIA component: SMUGS5_08815.
* D-Galactosamine <=> D-Galactosamine 6-phosphate. D-Galactosamine + Protein N(pi)-phospho-L-histidine <=> D-Galactosamine 6-phosphate + Protein histidine (R08367, EC 2.7.1.-). Catalysed by N-acetylgalactosamine PTS system EIIA component: SMUGS5_08815.
* Maltose 6'-phosphate <=> Maltose. Maltose 6'-phosphate + H2O <=> Maltose + Orthophosphate (R10486, EC 3.1.3.90). Catalysed by maltose 6'-phosphate phosphatase: SMUGS5_09215.
* Propane-1,2-diol <=> Hydroxyacetone. Propane-1,2-diol + NAD+ <=> Hydroxyacetone + NADH + H+ (R10717, EC 1.1.1.6). Catalysed by glycerol dehydrogenase: gldA.
* L-Allothreonine <=> L-2-Amino-3-oxobutanoic acid. L-Allothreonine + NADP+ <=> L-2-Amino-3-oxobutanoic acid + NADPH + H+ (R10851, EC 1.1.1.381). Catalysed by 3-hydroxy acid dehydrogenase / malonic semialdehyde reductase: SMUGS5_04580.
* (S)-2-Aminobutanoate <=> 2-Oxobutanoate. (S)-2-Aminobutanoate + 2-Oxoglutarate <=> 2-Oxobutanoate + L-Glutamate (R10991, EC 2.6.1.42). Catalysed by branched-chain amino acid aminotransferase: SMUGS5_05340.
* (R)-Lipoate <=> Enzyme N6-(lipoyl)lysine. ATP + (R)-Lipoate + [Lipoyl-carrier protein]-L-lysine <=> Protein N6-(lipoyl)lysine + AMP + Diphosphate (R11143, EC 6.3.1.20). Catalysed by lipoate---protein ligase: SMUGS5_00560.
* Dextran <=> Isomaltose (R11309, EC 3.2.1.11). Catalysed by dextranase: SMUGS5_09200.
* Acyl-[acyl-carrier protein] <=> Acyl phosphate. Acyl-[acyl-carrier protein] + Orthophosphate <=> Acyl phosphate + Acyl-carrier protein (R12240, EC 2.3.1.274). Catalysed by phosphate acyltransferase: SMUGS5_00110.
* (R)-Lipoate <=> Lipoylprotein. ATP + (R)-Lipoate + Glycine cleavage system H <=> Lipoylprotein + AMP + Diphosphate (R12433, EC 6.3.1.20). Catalysed by lipoate---protein ligase: SMUGS5_00560.
* Dihydrolipoate <=> Dihydrolipoyl-AMP. ATP + Dihydrolipoate <=> Dihydrolipoyl-AMP + Diphosphate (R12434). Catalysed by lipoate---protein ligase: SMUGS5_00560.
* Acyl-[acyl-carrier protein] + Malonyl-[acyl-carrier protein] <=> 3-Oxoacyl-[acyl-carrier protein] + CO2 + Acyl-carrier protein (R02768, EC 2.3.1.179). Catalysed by 3-oxoacyl-[acyl-carrier-protein] synthase II: SMUGS5_07875.

[Other genes on the map]
* SMUGS5_02625: penicillin-binding protein 2B [K00687]
* SMUGS5_06905: F0F1 ATP synthase subunit A [K02108]
* SMUGS5_06900: F0F1 ATP synthase subunit B [K02109]
* SMUGS5_06910: F0F1 ATP synthase subunit C [K02110]
* SMUGS5_06890: F0F1 ATP synthase subunit alpha [K02111; EC 7.1.2.2, 7.2.2.1]
* SMUGS5_06880: F0F1 ATP synthase subunit beta [K02112; EC 7.1.2.2, 7.2.2.1]
* SMUGS5_06895: F0F1 ATP synthase subunit delta [K02113]
* atpC (SMUGS5_06875): F0F1 ATP synthase subunit epsilon [K02114]
* SMUGS5_06885: F0F1 ATP synthase subunit gamma [K02115]
* SMUGS5_02790: N-acetylglucosamine-6-phosphate isomerase [K02564; EC 3.5.99.6]
* SMUGS5_08955: membrane carboxypeptidase, penicillin-binding protein 1b [K03693]
* SMUGS5_02015: penicillin-binding protein 1a [K05366; EC 2.4.99.28, 3.4.16.4]
* SMUGS5_00995: D-alanyl-D-alanine carboxypeptidase [K07258; EC 3.4.16.4]
* SMUGS5_00320: putative D-alanyl-D-alanine carboxypeptidase [K07260; EC 3.4.17.14]
* SMUGS5_02675: putative 40 kDa cell wall protein precursor [K07260; EC 3.4.17.14]
* SMUGS5_08770: penicillin-binding protein 2A [K12555; EC 2.4.99.28, 3.4.16.4]
* SMUGS5_01960: penicillin-binding protein 2X [K12556]

[Modules complete in this genome]
* Valine/isoleucine biosynthesis, pyruvate => valine / 2-oxobutanoate => isoleucine (M00019)
* Serine biosynthesis, glycerate-3P => serine (M00020)
* Cysteine biosynthesis, serine => cysteine (M00021)
* Tryptophan biosynthesis, chorismate => tryptophan (M00023)
* C10-C20 isoprenoid biosynthesis, bacteria (M00364)
* Histidine biosynthesis, PRPP => histidine (M00026)
* Ornithine biosynthesis, glutamate => ornithine (M00028)
* De novo purine biosynthesis, PRPP + glutamine => IMP (M00048)
* C1-unit interconversion, prokaryotes (M00140)
* Citrate cycle, first carbon oxidation, oxaloacetate => 2-oxoglutarate (M00010)
* Glycolysis, core module involving three-carbon compounds (M00002)
* PRPP biosynthesis, ribose-5P => PRPP (M00005)
* Glycolysis (Embden-Meyerhof pathway), glucose => pyruvate (M00001)
* Proline biosynthesis, glutamate => proline (M00015)
* Threonine biosynthesis, aspartate => homoserine => threonine (M00018)
* Coenzyme A biosynthesis, pantothenate => CoA (M00120)
* UDP-Glc biosynthesis, Glc => UDP-Glc (M00549)
* Ascorbate degradation, ascorbate => D-xylulose-5P (M00550)
* UDP-Gal biosynthesis, Gal => UDP-Gal (M00554)
* Isoleucine biosynthesis, threonine => 2-oxobutanoate => isoleucine (M00570)
* F-type ATPase, prokaryotes and chloroplasts (M00157)
* Phosphate acetyltransferase-acetate kinase pathway, acetyl-CoA => acetate (M00579)
* Leucine biosynthesis, 2-oxoisovalerate => 2-oxoisocaproate (M00432)
* Fatty acid biosynthesis, initiation (M00082)
* Fatty acid biosynthesis, elongation (M00083)
* Pyruvate oxidation, pyruvate => acetyl-CoA (M00307)
* Arginine biosynthesis, ornithine => arginine (M00844)
* Glycogen degradation, glycogen => glucose-6P (M00855)
* dTDP-L-Rha biosynthesis, Glc-1P => dTDP-L-Rha (M00793)
* Glycogen biosynthesis, glucose-1P => glycogen/starch (M00854)
* UDP-GlcNAc biosynthesis, prokaryotes, Fru-6P => UDP-GlcNAc (M00909)
* UDP-MurNAc biosynthesis, Fru-6P => UDP-MurNAc (M00995)
* PreQ1 biosynthesis, GTP => 7-Aminomethyl-7-deazaguanine (M00988)

[Related pathways]
* Glycolysis / Gluconeogenesis; Citrate cycle (TCA cycle); Pentose phosphate pathway; Pentose and glucuronate interconversions; Fructose and mannose metabolism; Galactose metabolism; Ascorbate and aldarate metabolism; Fatty acid biosynthesis; Fatty acid degradation; Ubiquinone and other terpenoid-quinone biosynthesis; Oxidative phosphorylation; Arginine biosynthesis; Purine metabolism; Pyrimidine metabolism; Alanine, aspartate and glutamate metabolism; Glycine, serine and threonine metabolism; Monobactam biosynthesis; Cysteine and methionine metabolism; Valine, leucine and isoleucine degradation; Valine, leucine and isoleucine biosynthesis; Lysine biosynthesis; Lysine degradation; Arginine and proline metabolism; Carbapenem biosynthesis; Histidine metabolism; Tyrosine metabolism; Phenylalanine metabolism; Benzoate degradation; Tryptophan metabolism; Phenylalanine, tyrosine and tryptophan biosynthesis; Novobiocin biosynthesis; Taurine and hypotaurine metabolism; Selenocompound metabolism; Cyanoamino acid metabolism; D-Amino acid metabolism; Glutathione metabolism; Starch and sucrose metabolism; Amino sugar and nucleotide sugar metabolism; Streptomycin biosynthesis; Polyketide sugar unit biosynthesis; Acarbose and validamycin biosynthesis; O-Antigen nucleotide sugar biosynthesis; O-Antigen repeat unit biosynthesis; Exopolysaccharide biosynthesis; Peptidoglycan biosynthesis; Teichoic acid biosynthesis; Glycerolipid metabolism; Inositol phosphate metabolism; Glycerophospholipid metabolism; Sphingolipid metabolism; Pyruvate metabolism; Chloroalkane and chloroalkene degradation; Naphthalene degradation; Aminobenzoate degradation; Glyoxylate and dicarboxylate metabolism; Propanoate metabolism; Styrene degradation; Butanoate metabolism; C5-Branched dibasic acid metabolism; One carbon pool by folate; Methane metabolism; Carbon fixation by Calvin cycle; Other carbon fixation pathways; Thiamine metabolism; Riboflavin metabolism; Vitamin B6 metabolism; Nicotinate and nicotinamide metabolism; Pantothenate and CoA biosynthesis; Biotin metabolism; Lipoic acid metabolism; Folate biosynthesis; Porphyrin metabolism; Terpenoid backbone biosynthesis; Nitrogen metabolism; Sulfur metabolism
